# Cardiolipin Biosynthesis CL(14:1(9Z)/18:1(9Z)/18:1(11Z)/18:2(9Z,12Z)) (SMP0097455, PW098478)

Organism: Drosophila melanogaster
Category: Metabolite Pathway / Metabolic

## Steps
1. NADH + Dihydroxyacetone phosphate + Hydrogen Ion => NAD + Glycerol 3-phosphate; enzyme: Glycerol-3-phosphate dehydrogenase [NAD(+)], cytoplasmic (Gpdh)
2. Myristoleoyl-CoA + Glycerol 3-phosphate => Coenzyme A + LPA(14:1(9Z)/0:0); enzyme: BcDNA.GH07066 (mino)
3. Oleoyl-CoA + LPA(14:1(9Z)/0:0) => Coenzyme A + PA(14:1(9Z)/18:1(9Z)); enzyme: 1-acyl-sn-glycerol-3-phosphate acyltransferase (Agpat1)
4. Transport: PA(14:1(9Z)/18:1(9Z)) [Mitochondrial Outer Membrane] => PA(14:1(9Z)/18:1(9Z)) [Mitochondrial Inner Membrane]
5. Cytidine triphosphate + PA(14:1(9Z)/18:1(9Z)) => CDP-DG(14:1(9Z)/18:1(9Z)) + Pyrophosphate; enzyme: Phosphatidate cytidylyltransferase (CdsA-RA); EC 2.7.7.41
6. CDP-DG(14:1(9Z)/18:1(9Z)) + Glycerol 3-phosphate => Cytidine monophosphate + PGP(14:1(9Z)/18:1(9Z)); enzyme: CDP-diacylglycerol--glycerol-3-phosphate 3-phosphatidyltransferase (PL D); EC 2.7.8.5
7. Water + PGP(14:1(9Z)/18:1(9Z)) => PG(14:1(9Z)/18:1(9Z)) + Phosphate; enzyme: Phosphatidylglycerophosphatase and protein-tyrosine phosphatase 1 (PTPMT1)
8. CDP-DG(18:1(11Z)/18:2(9Z,12Z)) + PG(14:1(9Z)/18:1(9Z)) => Cytidine monophosphate + CL(14:1(9Z)/18:1(9Z)/18:1(11Z)/18:2(9Z,12Z)); enzyme: Probable cardiolipin synthase (CMP-forming) (CLS)

## Linked pathways
Glycolysis via Dihydroxyacetone phosphate

## Proteins
Phosphatidate cytidylyltransferase (CdsA-RA, B6IDT4); BcDNA.GH07066 (mino, Q9Y137); 1-acyl-sn-glycerol-3-phosphate acyltransferase (Agpat1, Q9VYJ4); Glycerol-3-phosphate dehydrogenase [NAD(+)], cytoplasmic (Gpdh, Q9VML0); CDP-diacylglycerol--glycerol-3-phosphate 3-phosphatidyltransferase (PL D, Q9VE36); Phosphatidylglycerophosphatase and protein-tyrosine phosphatase 1 (PTPMT1, Q9VCI6); Probable cardiolipin synthase (CMP-forming) (CLS, Q9VBN4)

## Metabolites
CDP-DG(14:1(9Z)/18:1(9Z)); CDP-DG(18:1(11Z)/18:2(9Z,12Z)); CL(14:1(9Z)/18:1(9Z)/18:1(11Z)/18:2(9Z,12Z)); Coenzyme A; Cytidine monophosphate; Cytidine triphosphate; Dihydroxyacetone phosphate; Glycerol 3-phosphate; Hydrogen Ion; LPA(14:1(9Z)/0:0); Myristoleoyl-CoA; NAD; NADH; Oleoyl-CoA; PA(14:1(9Z)/18:1(9Z)); PG(14:1(9Z)/18:1(9Z)); PGP(14:1(9Z)/18:1(9Z)); Phosphate; Pyrophosphate; Water

## Description
Cardiolipin (CL) is an important component of the inner mitochondrial membrane where it constitutes about 20% of the total lipid composition. It is essential for the optimal function of numerous enzymes that are involved in mitochondrial energy metabolism (Wikipedia). Cardiolipin biosynthesis occurs mainly in the mitochondria, but there also exists an alternative synthesis route for CDP-diacylglycerol that takes place in the endoplasmic reticulum. This second route may supplement this pathway. All membrane-localized enzymes are coloured dark green in the image. First, dihydroxyacetone phosphate (or glycerone phosphate) from glycolysis is used by the cytosolic enzyme glycerol-3-phosphate dehydrogenase [NAD(+)] to synthesize sn-glycerol 3-phosphate. Second, the mitochondrial outer membrane enzyme glycerol-3-phosphate acyltransferase esterifies an acyl-group to the sn-1 position of sn-glycerol 3-phosphate to form 1-acyl-sn-glycerol 3-phosphate (lysophosphatidic acid or LPA). Third, the enzyme 1-acyl-sn-glycerol-3-phosphate acyltransferase converts LPA into phosphatidic acid (PA or 1,2-diacyl-sn-glycerol 3-phosphate) by esterifying an acyl-group to the sn-2 position of the glycerol backbone. PA is then transferred to the inner mitochondrial membrane to continue cardiolipin synthesis. Fourth, magnesium-dependent phosphatidate cytidylyltransferase catalyzes the conversion of PA into CDP-diacylglycerol. Fifth, CDP-diacylglycerol--glycerol-3-phosphate 3-phosphatidyltransferase synthesizes phosphatidylglycerophosphate (PGP). Sixth, phosphatidylglycerophosphatase and protein-tyrosine phosphatase dephosphorylates PGP to form phosphatidylglycerol (PG). Last, cardiolipin synthase catalyzes the synthesis of cardiolipin by transferring a phosphatidyl group from a second CDP-diacylglycerol to PG. It requires a divalent metal cation cofactor.

## References
PMID 21676256, PMID 22409430, PMID 21985965, PMID 10731132, PMID 12537568, PMID 12537572